One subsystem of AGORA2 Streptococcus mutans TCI 268, a genome-scale metabolic model of Streptococcus mutans TCI 268, version 2.01: 3 reactions and 1 gene.

- N-Acetyl-D-galactosaminyl-1,4-beta-N-acetylneuraminyl-2,3-alpha-D- galactosyl-1,4-beta-D-glucosylceramide + Water ⇌ N-acetylneuraminate + GA2 in the cytosol. N-Acetyl-D-galactosaminyl-(N-acetylneuraminyl)-D-galactosyl-D-glucosylceramide Hydrolase, encoded by KC3_RS0104255.
- beta-D-Galactosyl-1,4-beta-D-glucosylceramide + N-acetylneuraminate ⇌ alpha-N-acetylneuraminosyl-(2->3)-beta-D-galactosyl-(1->4)-beta-D-glucosylceramide(1-) + Water in the cytosol. (N-Acetylneuraminyl)-D-galactosyl-D-glucosylceramide hydrolase, encoded by KC3_RS0104255.
- N-acetylneuraminosyl-D-galactosyl-N-acetyl-D-galactosaminyl-(N-acetylneuraminosyl)-D-galactosyl-D-glucosylceramide dianion + Water → N-acetylneuraminate + ganglioside GM1 in the cytosol. Sialidase, Cytosol (Neu2), encoded by KC3_RS0104255.

Subsystem: Sphingolipid metabolism